A KEGG organism pathway
Organism: Polynucleobacter antarcticus (Prokaryotes > Bacteria > Betaproteobacteria > Polynucleobacter)
The steps and any description are KEGG's general ones. This genome's genes are matched to them by orthology.
Only part of this genome's gene assignments is listed here.

## Reaction sequence 1 (genes listed for only part of it)
Step 1: IMP => N6-(1,2-Dicarboxyethyl)-AMP. GTP + IMP + L-Aspartate <=> GDP + Orthophosphate + N6-(1,2-Dicarboxyethyl)-AMP (R01135, EC 6.3.4.4). Catalysed by adenylosuccinate synthase: DCO16_06730.
Step 2: N6-(1,2-Dicarboxyethyl)-AMP => AMP. N6-(1,2-Dicarboxyethyl)-AMP <=> Fumarate + AMP (R01083, EC 4.3.2.2). Catalysed by adenylosuccinate lyase: DCO16_09675.
Step 3: AMP => ADP. Reaction R00127 or R00333.
Step 4: ADP => ATP. ATP + NDP <=> ADP + Nucleoside triphosphate (R00331, EC 2.7.4.6). Catalysed by nucleoside-diphosphate kinase: DCO16_06790.

## Reaction sequence 2 (genes listed for only part of it)
Step 1: Octanoyl-[acp] => [Lipoyl-carrier protein E2]-N6-octanoyl-L-lysine. Reaction R12427.
Step 2: [Lipoyl-carrier protein E2]-N6-octanoyl-L-lysine => Enzyme N6-(dihydrolipoyl)lysine. [Lipoyl-carrier protein E2]-N6-octanoyl-L-lysine + [Fe-S] cluster scaffold protein carrying a [4Fe-4S]2+ cluster + 2 S-Adenosyl-L-methionine + 2 Reduced [2Fe-2S] ferredoxin + 8 H+ <=> Enzyme N6-(dihydrolipoyl)lysine + [Fe-S] cluster scaffold protein + 2 Hydrogen sulfide + 4 Fe2+ + 2 L-Methionine + 2 5'-Deoxyadenosine + 2 Oxidized [2Fe-2S] ferredoxin (R12423, EC 2.8.1.8). Catalysed by lipoyl synthase: lipA (DCO16_10535).
Step 3: From the substrate of step 1: Octanoyl-[acp] => [Glycine cleavage system H]-N6-octanoyl-L-lysine. Reaction R12428.
Step 4: [Glycine cleavage system H]-N6-octanoyl-L-lysine => Dihydrolipoylprotein. [Glycine cleavage system H]-N6-octanoyl-L-lysine + [Fe-S] cluster scaffold protein carrying a [4Fe-4S]2+ cluster + 2 S-Adenosyl-L-methionine + 2 Reduced [2Fe-2S] ferredoxin + 8 H+ <=> Dihydrolipoylprotein + [Fe-S] cluster scaffold protein + 2 Hydrogen sulfide + 4 Fe2+ + 2 L-Methionine + 2 5'-Deoxyadenosine + 2 Oxidized [2Fe-2S] ferredoxin (R12424, EC 2.8.1.8). Catalysed by lipoyl synthase: lipA.

## Reaction sequence 3 (genes listed for only part of it)
Step 1: Malonyl-[acyl-carrier protein] => Malonyl-[acp] methyl ester. Reaction R09543.
Step 2: Malonyl-[acp] methyl ester => 3-Ketoglutaryl-[acp] methyl ester. Malonyl-[acp] methyl ester + Malonyl-[acyl-carrier protein] <=> 3-Ketoglutaryl-[acp] methyl ester + CO2 + Acyl-carrier protein (R10115, EC 2.3.1.179). Catalysed by 3-oxoacyl-[acyl-carrier-protein] synthase II: fabF (DCO16_08250).
Step 3: 3-Ketoglutaryl-[acp] methyl ester => 3-Hydroxyglutaryl-[acp] methyl ester. 3-Ketoglutaryl-[acp] methyl ester + NADPH + H+ <=> 3-Hydroxyglutaryl-[acp] methyl ester + NADP+ (R10116, EC 1.1.1.100). Catalysed by 3-oxoacyl-[acyl-carrier protein] reductase: DCO16_04085.
Step 4: 3-Hydroxyglutaryl-[acp] methyl ester => Enoylglutaryl-[acp] methyl ester. 3-Hydroxyglutaryl-[acp] methyl ester <=> Enoylglutaryl-[acp] methyl ester + H2O (R10117, EC 4.2.1.59). Catalysed by 3-hydroxyacyl-[acyl-carrier-protein] dehydratase: fabZ (DCO16_07500).
Step 5: Enoylglutaryl-[acp] methyl ester => Glutaryl-[acp] methyl ester. Reaction R10118.
Step 6: Glutaryl-[acp] methyl ester => 3-Ketopimeloyl-[acp] methyl ester. Glutaryl-[acp] methyl ester + Malonyl-[acyl-carrier protein] <=> 3-Ketopimeloyl-[acp] methyl ester + CO2 + Acyl-carrier protein (R10119, EC 2.3.1.179). Catalysed by 3-oxoacyl-[acyl-carrier-protein] synthase II: fabF.
Step 7: 3-Ketopimeloyl-[acp] methyl ester => 3-Hydroxypimeloyl-[acp] methyl ester. 3-Ketopimeloyl-[acp] methyl ester + NADPH + H+ <=> 3-Hydroxypimeloyl-[acp] methyl ester + NADP+ (R10120, EC 1.1.1.100). Catalysed by 3-oxoacyl-[acyl-carrier protein] reductase: DCO16_04085.
Step 8: 3-Hydroxypimeloyl-[acp] methyl ester => Enoylpimeloyl-[acp] methyl ester. 3-Hydroxypimeloyl-[acp] methyl ester <=> Enoylpimeloyl-[acp] methyl ester + H2O (R10121, EC 4.2.1.59). Catalysed by 3-hydroxyacyl-[acyl-carrier-protein] dehydratase: fabZ.
Step 9: Enoylpimeloyl-[acp] methyl ester => Pimeloyl-[acyl-carrier protein] methyl ester. Reaction R10122.
Step 10: Pimeloyl-[acyl-carrier protein] methyl ester => Pimeloyl-[acyl-carrier protein]. Reaction R09725.

## Reaction sequence 4 (genes listed for only part of it)
Step 1: UMP <=> UDP. Reaction R00158.
Step 2: UDP <=> UTP. ATP + UDP <=> ADP + UTP (R00156, EC 2.7.4.6). Catalysed by nucleoside-diphosphate kinase: DCO16_06790.
Step 3: UTP => CTP. ATP + UTP + Ammonia <=> ADP + Orthophosphate + CTP (R00571, EC 6.3.4.2). Catalysed by CTP synthase: pyrG (DCO16_05640). Alternatively: ATP + UTP + L-Glutamine + H2O <=> ADP + Orthophosphate + CTP + L-Glutamate (R00573, EC 6.3.4.2). Catalysed by CTP synthase: pyrG.
Step 4: CTP <=> CDP. ATP + CDP <=> ADP + CTP (R00570, EC 2.7.4.6). Catalysed by nucleoside-diphosphate kinase: DCO16_06790.

## Reaction sequence 5 (genes listed for only part of it)
Step 1: D-Erythrose 4-phosphate <=> 4-Phospho-D-erythronate. Reaction R01825.
Step 2: 4-Phospho-D-erythronate <=> 2-Oxo-3-hydroxy-4-phosphobutanoate. Reaction R04210.
Step 3: 2-Oxo-3-hydroxy-4-phosphobutanoate <=> O-Phospho-4-hydroxy-L-threonine. O-Phospho-4-hydroxy-L-threonine + 2-Oxoglutarate <=> 2-Oxo-3-hydroxy-4-phosphobutanoate + L-Glutamate (R05085, EC 2.6.1.52). Catalysed by phosphoserine aminotransferase: DCO16_08535.
Step 4: O-Phospho-4-hydroxy-L-threonine => 2-Amino-3-oxo-4-phosphonooxybutyrate. O-Phospho-4-hydroxy-L-threonine + NAD+ <=> 2-Amino-3-oxo-4-phosphonooxybutyrate + NADH + H+ (R05681, EC 1.1.1.262). Catalysed by 4-hydroxythreonine-4-phosphate dehydrogenase: pdxA (DCO16_10060).
Step 5: 2-Amino-3-oxo-4-phosphonooxybutyrate => 3-Amino-2-oxopropyl phosphate. 2-Amino-3-oxo-4-phosphonooxybutyrate <=> 3-Amino-2-oxopropyl phosphate + CO2 (R07406, EC 1.1.1.262). Catalysed by 4-hydroxythreonine-4-phosphate dehydrogenase: pdxA.
Step 6: 3-Amino-2-oxopropyl phosphate => Pyridoxine phosphate. Reaction R05838.
Step 7: Pyridoxine phosphate => Pyridoxal phosphate. Pyridoxine phosphate + Oxygen <=> Hydrogen peroxide + Pyridoxal phosphate (R00278, EC 1.4.3.5). Catalysed by pyridoxamine 5'-phosphate oxidase: pdxH (DCO16_02635).

## Reaction sequence 6 (genes listed for only part of it)
Step 1: L-Aspartate => Iminoaspartate. L-Aspartate + Oxygen <=> Iminoaspartate + Hydrogen peroxide (R00481, EC 1.4.3.16). Catalysed by L-aspartate oxidase: DCO16_01905.
Step 2: Iminoaspartate => Quinolinate. Reaction R04292.
Step 3: Quinolinate => Nicotinate D-ribonucleotide. Nicotinate D-ribonucleotide + Diphosphate + CO2 <=> Quinolinate + 5-Phospho-alpha-D-ribose 1-diphosphate (R03348, EC 2.4.2.19). Catalysed by nicotinate-nucleotide pyrophosphorylase (carboxylating): DCO16_01875.
Step 4: Nicotinate D-ribonucleotide => Deamino-NAD+. ATP + Nicotinate D-ribonucleotide <=> Diphosphate + Deamino-NAD+ (R03005, EC 2.7.7.18). Catalysed by nicotinate-nucleotide adenylyltransferase: nadD (DCO16_02890).
Step 5: Deamino-NAD+ => NAD+. Reaction R00189 or R00257.

## Further reactions
* Uroporphyrinogen III => Precorrin 2. 2 S-Adenosyl-L-methionine + Uroporphyrinogen III <=> 2 S-Adenosyl-L-homocysteine + Precorrin 2 (R03194, EC 2.1.1.107). Catalysed by uroporphyrin-III C-methyltransferase: cobA (DCO16_09030).
* (S)-4-Amino-5-oxopentanoate => 5-Aminolevulinate. 5-Aminolevulinate <=> (S)-4-Amino-5-oxopentanoate (R02272, EC 5.4.3.8). Catalysed by glutamate-1-semialdehyde 2,1-aminomutase: hemL (DCO16_01235).
* GTP => 2,5-Diamino-6-(5-phospho-D-ribosylamino)pyrimidin-4(3H)-one. GTP + 4 H2O <=> Formate + 2,5-Diamino-6-(5-phospho-D-ribosylamino)pyrimidin-4(3H)-one + 2 Orthophosphate (R00425, EC 3.5.4.25). Catalysed by GTP cyclohydrolase II: ribA (DCO16_03240); 3,4-dihydroxy 2-butanone 4-phosphate synthase / GTP cyclohydrolase II: ribB (DCO16_01285).
* 2,5-Diamino-6-(5-phospho-D-ribosylamino)pyrimidin-4(3H)-one => 5-Amino-6-(5'-phosphoribosylamino)uracil. 2,5-Diamino-6-(5-phospho-D-ribosylamino)pyrimidin-4(3H)-one + H2O <=> 5-Amino-6-(5'-phosphoribosylamino)uracil + Ammonia (R03459, EC 3.5.4.26). Catalysed by diaminohydroxyphosphoribosylaminopyrimidine deaminase / 5-amino-6-(5-phosphoribosylamino)uracil reductase: ribD (DCO16_01310).
* 5-Amino-6-(5'-phosphoribosylamino)uracil => 5-Amino-6-(5'-phospho-D-ribitylamino)uracil. 5-Amino-6-(5'-phospho-D-ribitylamino)uracil + NADP+ <=> 5-Amino-6-(5'-phosphoribosylamino)uracil + NADPH + H+ (R03458, EC 1.1.1.193). Catalysed by diaminohydroxyphosphoribosylaminopyrimidine deaminase / 5-amino-6-(5-phosphoribosylamino)uracil reductase: ribD.
* D-Ribulose 5-phosphate => L-3,4-Dihydroxybutan-2-one 4-phosphate. D-Ribulose 5-phosphate <=> L-3,4-Dihydroxybutan-2-one 4-phosphate + Formate (R07281, EC 4.1.99.12). Catalysed by 3,4-dihydroxy 2-butanone 4-phosphate synthase / GTP cyclohydrolase II: ribB.
* Riboflavin => FMN. ATP + Riboflavin <=> ADP + FMN (R00549, EC 2.7.1.26). Catalysed by riboflavin kinase / FMN adenylyltransferase: DCO16_09425.
* FMN => FAD. ATP + FMN <=> Diphosphate + FAD (R00161, EC 2.7.7.2). Catalysed by riboflavin kinase / FMN adenylyltransferase: DCO16_09425.
* 1-Deoxy-D-xylulose 5-phosphate + Iminoglycine + Thiocarboxy-[sulfur-carrier protein] => 2-[(2R,5Z)-2-Carboxy-4-methylthiazol-5(2H)-ylidene]ethyl phosphate. 1-Deoxy-D-xylulose 5-phosphate + Iminoglycine + Thiocarboxy-[sulfur-carrier protein] <=> 2-[(2R,5Z)-2-Carboxy-4-methylthiazol-5(2H)-ylidene]ethyl phosphate + Sulfur-carrier protein + 2 H2O (R10247, EC 2.8.1.10). Catalysed by thiazole synthase: DCO16_05895.
* 4-Amino-2-methyl-5-(phosphooxymethyl)pyrimidine => 4-Amino-5-hydroxymethyl-2-methylpyrimidine diphosphate. ATP + 4-Amino-2-methyl-5-(phosphooxymethyl)pyrimidine <=> ADP + 4-Amino-5-hydroxymethyl-2-methylpyrimidine diphosphate (R04509, EC 2.7.4.7). Catalysed by hydroxymethylpyrimidine/phosphomethylpyrimidine kinase: thiD (DCO16_05905).
* Thiamin monophosphate => Thiamin diphosphate. ATP + Thiamin monophosphate <=> ADP + Thiamin diphosphate (R00617, EC 2.7.4.16). Catalysed by thiamine-monophosphate kinase: thiL (DCO16_01155).
* Demethylmenaquinol => Menaquinol. Demethylmenaquinol + S-Adenosyl-L-methionine <=> Menaquinol + S-Adenosyl-L-homocysteine (R09736, EC 2.1.1.163). Catalysed by demethylmenaquinone methyltransferase / 2-methoxy-6-polyprenyl-1,4-benzoquinol methylase: DCO16_10210.
* 2-Methoxy-6-all-trans-polyprenyl-1,4-benzoquinol => 5-Methoxy-2-methyl-3-(all-trans-polyprenyl)benzene-1,4-diol. S-Adenosyl-L-methionine + 2-Methoxy-6-all-trans-polyprenyl-1,4-benzoquinol <=> S-Adenosyl-L-homocysteine + 5-Methoxy-2-methyl-3-(all-trans-polyprenyl)benzene-1,4-diol (R09737, EC 2.1.1.201). Catalysed by demethylmenaquinone methyltransferase / 2-methoxy-6-polyprenyl-1,4-benzoquinol methylase: DCO16_10210.
* 7,8-Dihydroneopterin => 6-(Hydroxymethyl)-7,8-dihydropterin. 7,8-Dihydroneopterin <=> Glycolaldehyde + 6-(Hydroxymethyl)-7,8-dihydropterin (R03504, EC 4.1.2.25). Catalysed by 7,8-dihydroneopterin aldolase/epimerase/oxygenase: DCO16_10705.
* 6-(Hydroxymethyl)-7,8-dihydropterin => Dihydropteroate. 6-(Hydroxymethyl)-7,8-dihydropterin + 4-Aminobenzoate <=> Dihydropteroate + H2O (R03066, EC 2.5.1.15). Catalysed by dihydropteroate synthase: folP (DCO16_04390).
* 6-Hydroxymethyl-7,8-dihydropterin diphosphate => Dihydropteroate. 6-Hydroxymethyl-7,8-dihydropterin diphosphate + 4-Aminobenzoate <=> Diphosphate + Dihydropteroate (R03067, EC 2.5.1.15). Catalysed by dihydropteroate synthase: folP.
* D-Glucose 1-phosphate => UDP-glucose. UTP + D-Glucose 1-phosphate <=> Diphosphate + UDP-glucose (R00289, EC 2.7.7.9). Catalysed by UTP--glucose-1-phosphate uridylyltransferase: galU (DCO16_09340).
* 3-Methyl-2-oxobutanoic acid => 2-Dehydropantoate. 5,10-Methylenetetrahydrofolate + 3-Methyl-2-oxobutanoic acid + H2O <=> Tetrahydrofolate + 2-Dehydropantoate (R01226, EC 2.1.2.11). Catalysed by 3-methyl-2-oxobutanoate hydroxymethyltransferase: panB (DCO16_09540).
* D-4'-Phosphopantothenate => (R)-4'-Phosphopantothenoyl-L-cysteine. CTP + D-4'-Phosphopantothenate + L-Cysteine <=> CMP + Diphosphate + (R)-4'-Phosphopantothenoyl-L-cysteine (R04231, EC 6.3.2.5). Catalysed by phosphopantothenoylcysteine decarboxylase / phosphopantothenate---cysteine ligase: coaBC (DCO16_09440).
* (R)-4'-Phosphopantothenoyl-L-cysteine => Pantetheine 4'-phosphate. (R)-4'-Phosphopantothenoyl-L-cysteine <=> Pantetheine 4'-phosphate + CO2 (R03269, EC 4.1.1.36). Catalysed by phosphopantothenoylcysteine decarboxylase / phosphopantothenate---cysteine ligase: coaBC.
* Pantetheine 4'-phosphate => Dephospho-CoA. ATP + Pantetheine 4'-phosphate <=> Diphosphate + Dephospho-CoA (R03035, EC 2.7.7.3). Catalysed by pantetheine-phosphate adenylyltransferase: DCO16_10350.
* L-Glutamine => Carbamoyl phosphate. 2 ATP + L-Glutamine + HCO3- + H2O <=> 2 ADP + Orthophosphate + L-Glutamate + Carbamoyl phosphate (R00575, EC 6.3.5.5). Catalysed by carbamoyl-phosphate synthase large subunit: carB (DCO16_04360); carbamoyl-phosphate synthase small subunit: DCO16_04355.
* Carbamoyl phosphate => N-Carbamoyl-L-aspartate. Carbamoyl phosphate + L-Aspartate <=> Orthophosphate + N-Carbamoyl-L-aspartate (R01397, EC 2.1.3.2). Catalysed by aspartate carbamoyltransferase catalytic subunit: pyrB (DCO16_01545).
* Orotidine 5'-phosphate => UMP. Orotidine 5'-phosphate <=> UMP + CO2 (R00965, EC 4.1.1.23). Catalysed by orotidine-5'-phosphate decarboxylase: pyrF (DCO16_01135).
* 7,8-Diaminononanoate => Dethiobiotin. ATP + 7,8-Diaminononanoate + CO2 <=> ADP + Orthophosphate + Dethiobiotin (R03182, EC 6.3.3.3). Catalysed by dethiobiotin synthetase: bioD (DCO16_00800).
* Dethiobiotin => Biotin. Dethiobiotin + Sulfur donor + 2 S-Adenosyl-L-methionine + 2 e- + 2 H+ <=> Biotin + 2 L-Methionine + 2 5'-Deoxyadenosine (R01078, EC 2.8.1.6). Catalysed by biotin synthase: bioB (DCO16_00815).
* L-Valine <=> 3-Methyl-2-oxobutanoic acid. L-Valine + 2-Oxoglutarate <=> 3-Methyl-2-oxobutanoic acid + L-Glutamate (R01214, EC 2.6.1.42). Catalysed by branched-chain amino acid aminotransferase: DCO16_09775.
* GTP => (8S)-3',8-Cyclo-7,8-dihydroguanosine 5'-triphosphate. GTP + S-Adenosyl-L-methionine + Reduced acceptor <=> (8S)-3',8-Cyclo-7,8-dihydroguanosine 5'-triphosphate + 5'-Deoxyadenosine + L-Methionine + Acceptor (R09394, EC 4.1.99.22). Catalysed by GTP 3',8-cyclase: moaA (DCO16_08325).
* (8S)-3',8-Cyclo-7,8-dihydroguanosine 5'-triphosphate => Precursor Z. (8S)-3',8-Cyclo-7,8-dihydroguanosine 5'-triphosphate + H2O <=> Precursor Z + Diphosphate (R11372, EC 4.6.1.17). Catalysed by cyclic pyranopterin monophosphate synthase: moaC (DCO16_09805).
* 8-Amino-7-(carboxyamino)nonanoate => Dethiobiotin. 8-Amino-7-(carboxyamino)nonanoate + ATP <=> Dethiobiotin + ADP + Orthophosphate (R12934, EC 6.3.3.3). Catalysed by dethiobiotin synthetase: bioD.
* Tetrahydrofolate => 5,10-Methylenetetrahydrofolate. 5,10-Methylenetetrahydrofolate + Glycine + H2O <=> Tetrahydrofolate + L-Serine (R00945, EC 2.1.2.1). Catalysed by glycine hydroxymethyltransferase: glyA (DCO16_01360).
* L-Glutamate => gamma-L-Glutamyl-L-cysteine. ATP + L-Glutamate + L-Cysteine <=> ADP + Orthophosphate + gamma-L-Glutamyl-L-cysteine (R00894, EC 6.3.2.2). Catalysed by glutamate---cysteine ligase: gshA (DCO16_10505).
* 7,8-Dihydroneopterin 3'-triphosphate => Dihydroneopterin phosphate. 7,8-Dihydroneopterin 3'-triphosphate + H2O <=> Dihydroneopterin phosphate + Diphosphate (R04638, EC 3.6.1.67). Catalysed by dihydroneopterin triphosphate diphosphatase: DCO16_10180.
* GTP => 7,8-Dihydroneopterin 3'-triphosphate. GTP + H2O <=> 7,8-Dihydroneopterin 3'-triphosphate + Formate (R00424, EC 3.5.4.16). Catalysed by GTP cyclohydrolase IA: DCO16_01475.
* 7,8-Dihydroneopterin 3'-triphosphate => 6-Pyruvoyltetrahydropterin. 7,8-Dihydroneopterin 3'-triphosphate <=> 6-Pyruvoyltetrahydropterin + Triphosphate (R04286, EC 4.2.3.12). Catalysed by 6-pyruvoyltetrahydropterin/6-carboxytetrahydropterin synthase: queD (DCO16_07380).
* 4-Amino-5-hydroxymethyl-2-methylpyrimidine => 4-Amino-2-methyl-5-(phosphooxymethyl)pyrimidine. ATP + 4-Amino-5-hydroxymethyl-2-methylpyrimidine <=> ADP + 4-Amino-2-methyl-5-(phosphooxymethyl)pyrimidine (R03471, EC 2.7.1.49). Catalysed by hydroxymethylpyrimidine/phosphomethylpyrimidine kinase: thiD.
* Enzyme N6-(dihydrolipoyl)lysine <=> Enzyme N6-(lipoyl)lysine. Enzyme N6-(dihydrolipoyl)lysine + NAD+ <=> Enzyme N6-(lipoyl)lysine + NADH + H+ (R07618, EC 1.8.1.4). Catalysed by dihydrolipoyl dehydrogenase: lpdA (DCO16_05015), lpdA (DCO16_06455).

## Other genes on the map
* folK (DCO16_09535): 2-amino-4-hydroxy-6-hydroxymethyldihydropteridine diphosphokinase [K00950; EC 2.7.6.3]

The pathway described above: Biosynthesis of cofactors - Polynucleobacter antarcticus
KEGG pathway pani01240
Class: Pathway map

## Modules complete in this genome
* Adenine ribonucleotide biosynthesis, IMP => ADP,ATP (M00049)
* Biotin biosynthesis, pimeloyl-ACP/CoA => biotin (M00123)
* Lipoic acid biosynthesis, plants and bacteria, octanoyl-ACP => dihydrolipoyl-E2/H (M00881)
